One subsystem of AGORA2 Salmonella enterica subsp enterica serovar Dublin str SL1438, a genome-scale metabolic model of Salmonella enterica subsp enterica serovar Dublin str SL1438, version 2.01: 7 reactions and 8 genes.

1. alpha-L-fucoside fucohydrolase
   alpha-L-Fucoside + H2O <-> L-fucose + alcohol  (cytosol)
   Genes: WP_000024767.1

2. CMP-N-acetylneuraminate:alpha-N-acetylneuraminyl-2,3-beta-D-galactoside alpha-2,8-N-acetylneuraminyltransferase
   CMP-N-acetyl-beta-neuraminate(2-) + alpha-N-acetylneuraminosyl-(2->3)-beta-D-galactosyl-(1->4)-beta-D-glucosylceramide(1-) <-> CMP + GD3 + H+  (cytosol)
   Genes: SEEDSL_RS39615 or WP_000348074.1

3. CMP-N-acetylneuraminate:alpha-N-acetylneuraminyl-2,3-beta-D-galactoside alpha-2,8-N-acetylneuraminyltransferase
   alpha-N-Acetylneuraminyl-2,3-beta-D-galactosyl-R + CMP-N-acetyl-beta-neuraminate(2-) <-> alpha-N-Acetylneuraminyl-2,8-alpha-N-acetylneuraminyl-2,3-beta-D- galactosyl-R + CMP + H+  (cytosol)
   Genes: SEEDSL_RS39615 or WP_000348074.1

4. Acylneuraminyl hydrolase
   N-acetylneuraminate + GT1b <-> GQ1 + H2O  (cytosol)
   Genes: WP_000871552.1 or SEEDSL_RS38075

5. Acylneuraminyl hydrolase
   N-acetylneuraminate + D-galactosyl-N-acylsphingosine + H+ <-> N-Acetylneuraminyl-Galactosylceramide + H2O  (cytosol)
   Genes: WP_000871552.1 or SEEDSL_RS38075

6. Dolichyl-beta-D-mannosyl-phosphate dolichylphosphohydrolase
   Dolichyl phosphate D-mannose, human liver homolog + 10 H2O <-> dolichyl phosphate(2-) + 10 H+ + 10 D-Mannose  (cytosol)
   Genes: WP_000595624.1

7. UDP-alpha-D-galactose:D-galactosyl-(1->4)-beta-D-glucosyl-R 3-beta-galactosyltransferase
   D-Galactosyl-1,4-beta-D-glucosyl-R + UDP-D-galactose(2-) <-> D-Galactosyl-1,3-beta-D-galactosyl-1,4-beta-D-glucosyl-R + H+ + UDP  (cytosol)
   Genes: WP_000741216.1 or SEEDSL_RS46445

Subsystem: N-glycan degradation